AGORA2 Bacteroidetes oral taxon 274 str F0058: Glycine, serine, alanine, and threonine metabolism
Organism: Bacteroidetes oral taxon 274 str F0058
10 reactions and 11 genes.

1. aspartate-semialdehyde dehydrogenase, EC 1.2.1.11
   L-Aspartate 4-semialdehyde + Nicotinamide adenine dinucleotide phosphate + hydrogenphosphate ⇌ 4-Phospho-L-aspartate + proton + Nicotinamide adenine dinucleotide phosphate - reduced  (cytosol)
   Genes: HMPREF0156_RS07075

2. aspartate kinase, EC 2.7.2.4
   L-aspartate + ATP ⇌ 4-Phospho-L-aspartate + ADP  (cytosol)
   Genes: HMPREF0156_RS07510

3. Glycine Hydroxymethyltransferase, Reversible, EC 2.1.2.1
   L-serine + 5,6,7,8-Tetrahydrofolate ⇌ Glycine + Water + 5,10-Methylenetetrahydrofolate  (cytosol)
   Genes: HMPREF0156_RS00385

4. glycine-cleavage complex, EC 1.4.4.2
   Glycine + proton + Lipoylprotein → S-Aminomethyldihydrolipoylprotein + Carbon dioxide  (cytosol)
   Genes: HMPREF0156_RS07640

5. glycine cleavage complex, EC 2.1.2.10
   S-Aminomethyldihydrolipoylprotein + 5,6,7,8-Tetrahydrofolate → Dihydrolipolprotein + 5,10-Methylenetetrahydrofolate + Ammonium  (cytosol)
   Genes: HMPREF0156_RS07970 and HMPREF0156_RS05340

6. glycine-cleavage complex, EC 1.8.1.4
   Dihydrolipolprotein + Nicotinamide adenine dinucleotide → proton + Lipoylprotein + Nicotinamide adenine dinucleotide - reduced  (cytosol)
   Genes: HMPREF0156_RS02765 or (HMPREF0156_RS07640 and HMPREF0156_RS05340) or (HMPREF0156_RS05340 and unknown genes

7. glycine C-acetyltransferase, EC 2.3.1.29
   Acetyl-CoA + Glycine ⇌ L-2-amino-3-oxobutanoic acid + Coenzyme A  (cytosol)
   Genes: HMPREF0156_RS04810

8. 3-Phospho-D-glycerateNAD+ 2-oxidoreductase, EC 1.1.1.95
   3-Phospho-D-glycerate + Nicotinamide adenine dinucleotide ⇌ 3-phosphonatooxypyruvate(3-) + proton + Nicotinamide adenine dinucleotide - reduced  (cytosol)
   Genes: HMPREF0156_RS06550

9. Phosphoserine Transaminase, EC 2.6.1.52
   3-phosphonatooxypyruvate(3-) + L-glutamate → 2-Oxoglutarate + O-Phospho-L-serine  (cytosol)
   Genes: HMPREF0156_RS07785

10. L-threonine dehydrogenase, EC 1.1.1.103
   Nicotinamide adenine dinucleotide + L-threonine → L-2-amino-3-oxobutanoic acid + proton + Nicotinamide adenine dinucleotide - reduced  (cytosol)
   Genes: HMPREF0156_RS01300

Genes: HMPREF0156_RS07075, HMPREF0156_RS07510, HMPREF0156_RS07640, HMPREF0156_RS07970, HMPREF0156_RS05340, HMPREF0156_RS02765, HMPREF0156_RS00385, HMPREF0156_RS04810, HMPREF0156_RS06550, HMPREF0156_RS07785, HMPREF0156_RS01300